KBase model GCF_000006965.1: Fatty acid biosynthesis
Organism: Sinorhizobium meliloti 1021
36 reactions and 22 genes.
The model file names no subsystems; reactions are grouped by the subsystem or pathway that their identifiers have in BiGG, VMH, KEGG or MetaCyc, so a group may be only a fragment of its pathway.

- NADPH + 2 H+ + But-2-enoyl-[acyl-carrier protein] => NADP + Butyryl-ACP in the cytosol. Butyryl-[acyl-carrier protein]:malonyl-CoA C-acyltransferase(decarboxylating, oxoacyl- and enoyl-reducing and thioester-hydrolysing) (EC 1.3.1.10), encoded by SM_b20493. KEGG R04430.
- Butyryl-ACP + Malonyl-acyl-carrierprotein- => CO2 + 3-Oxohexanoyl-[acp] + ACP in the cytosol. butyryl-[acyl-carrier protein]:malonyl-[acyl-carrier-protein] C-acyltransferase (decarboxylating) (EC 2.3.1.179, 2.3.1.180, 2.3.1.41), encoded by (SMc04273 and SMa0853 and SMc01785 and SMc00574) or SMc00327. KEGG R04952.
- NADP + D-3-Hydroxyhexanoyl-[acp] <=> NADPH + 3-Oxohexanoyl-[acp] in the cytosol. (3R)-3-Hydroxyhexanoyl-[acyl-carrier-protein]:NADP+ oxidoreductase (EC 1.1.1.100, 2.3.1.85, 2.3.1.86), encoded by SMa0854 and SMc01157 and SMa1367 and SMc00572 and SMa0959 and SMc04391 and SMa1398. KEGG R04953.
- CoA + H+ + hexadecanoyl-acp <=> Palmitoyl-CoA + ACP in the cytosol. [Acyl-carrier-protein] acetyltransferase, encoded by SMc00571.
- H+ + Malonyl-CoA + ACP <=> CoA + Malonyl-acyl-carrierprotein- in the cytosol. Malonyl-CoA:[acyl-carrier-protein] S-malonyltransferase (EC 2.3.1.39, 2.3.1.85, 2.3.1.86), encoded by SMc00571. KEGG R01626.
- H+ + Hexanoyl-ACP + Malonyl-acyl-carrierprotein- => CO2 + 3-oxooctanoyl-acp + ACP in the cytosol. hexanoyl-[acyl-carrier protein]:malonyl-[acyl-carrier-protein] C-acyltransferase (decarboxylating) (EC 2.3.1.179, 2.3.1.180, 2.3.1.41), encoded by (SMc04273 and SMa0853 and SMc01785 and SMc00574) or SMc00327. KEGG R04957.
- NADP + (R)-3-Hydroxyoctanoyl-[acyl-carrier protein] <=> NADPH + H+ + 3-oxooctanoyl-acp in the cytosol. (3R)-3-Hydroxyoctanoyl-[acyl-carrier-protein]:NADP+ oxidoreductase (EC 1.1.1.100, 2.3.1.85, 2.3.1.86), encoded by SMa0854 and SMc01157 and SMa1367 and SMc00572 and SMa0959 and SMc04391 and SMa1398. KEGG R04536.
- Acetyl-CoA + ACP <=> CoA + Acetyl-ACP in the cytosol. acetyl-CoA:[acyl-carrier-protein] S-acetyltransferase (EC 2.3.1.179, 2.3.1.180, 2.3.1.38), encoded by SMc04273 and SMa0853 and SMc01785 and SMc00574. KEGG R01624.
- Malonyl-acyl-carrierprotein- + Acetyl-ACP => CO2 + Acetoacetyl-ACP + ACP in the cytosol. Acyl-[acyl-carrier-protein]:malonyl-[acyl-carrier-protein] C-acyltransferase (decarboxylating) (EC 2.3.1.179, 2.3.1.180, 2.3.1.41), encoded by (SMc04273 and SMa0853 and SMc01785 and SMc00574) or SMc00327. KEGG R04355.
- NADP + (R)-3-Hydroxybutanoyl-[acyl-carrier protein] <=> NADPH + Acetoacetyl-ACP in the cytosol. (3R)-3-Hydroxybutanoyl-[acyl-carrier protein]:NADP+ oxidoreductase (EC 1.1.1.100, 2.3.1.85, 2.3.1.86), encoded by SMa0854 and SMc01157 and SMa1367 and SMc00572 and SMa0959 and SMc04391 and SMa1398. KEGG R04533.
- H2O + 2 NADP + CO2 + Myristoyl-ACP + ACP => 2 NADPH + 2 H+ + Dodecanoyl-ACP + Malonyl-acyl-carrierprotein- in the cytosol. fatty-acyl-ACP synthase (n-C14:0ACP), mitochondrial, no gene assigned.
- Dodecanoyl-ACP + Malonyl-acyl-carrierprotein- => CO2 + 3-oxotetradecanoyl-acp + ACP in the cytosol. dodecanoyl-[acyl-carrier-protein]:malonyl-[acyl-carrier-protein] C-acyltransferase (decarboxylating) (EC 2.3.1.179, 2.3.1.180, 2.3.1.41), encoded by (SMc04273 and SMa0853 and SMc01785 and SMc00574) or SMc00327. KEGG R04726.
- NADP + HMA <=> NADPH + 3-oxotetradecanoyl-acp in the cytosol. (3R)-3-Hydroxytetradecanoyl-[acyl-carrier-protein]:NADP+ oxidoreductase (EC 1.1.1.100, 2.3.1.85, 2.3.1.86), encoded by SMa0854 and SMc01157 and SMa1367 and SMc00572 and SMa0959 and SMc04391 and SMa1398. KEGG R04566.
- Decanoyl-ACP + Malonyl-acyl-carrierprotein- => CO2 + 3-oxododecanoyl-acp + ACP in the cytosol. Decanoyl-[acyl-carrier protein]:malonyl-[acyl-carrier-protein] C-acyltransferase (decarboxylating) (EC 2.3.1.179, 2.3.1.180, 2.3.1.41), encoded by (SMc04273 and SMa0853 and SMc01785 and SMc00574) or SMc00327. KEGG R04963.
- NADP + D-3-Hydroxydodecanoyl-[acp] <=> NADPH + 3-oxododecanoyl-acp in the cytosol. (3R)-3-Hydroxydodecanoyl-[acyl-carrier-protein]:NADP+ oxidoreductase (EC 1.1.1.100, 2.3.1.85, 2.3.1.86), encoded by SMa0854 and SMc01157 and SMa1367 and SMc00572 and SMa0959 and SMc04391 and SMa1398. KEGG R04964.
- Myristoyl-ACP + Malonyl-acyl-carrierprotein- => CO2 + 3-oxohexadecanoyl-acp + ACP in the cytosol. Tetradecanoyl-[acyl-carrier protein]:malonyl-[acyl-carrier-protein] C-acyltransferase (decarboxylating) (EC 2.3.1.179, 2.3.1.180, 2.3.1.41), encoded by (SMc04273 and SMa0853 and SMc01785 and SMc00574) or SMc00327. KEGG R04968.
- NADP + R-3-hydroxypalmitoyl-acyl-carrierprotein- <=> NADPH + 3-oxohexadecanoyl-acp in the cytosol. (3R)-3-Hydroxypalmitoyl-[acyl-carrier-protein]:NADP+ oxidoreductase (EC 1.1.1.100, 2.3.1.85, 2.3.1.86), encoded by SMa0854 and SMc01157 and SMa1367 and SMc00572 and SMa0959 and SMc04391 and SMa1398. KEGG R04543.
- Octanoyl-ACP + Malonyl-acyl-carrierprotein- => CO2 + 3-oxodecanoyl-acp + ACP in the cytosol. Octanoyl-[acyl-carrier protein]:malonyl-[acyl-carrier-protein] C-acyltransferase (decarboxylating) (EC 2.3.1.179, 2.3.1.180, 2.3.1.41), encoded by (SMc04273 and SMa0853 and SMc01785 and SMc00574) or SMc00327. KEGG R04960.
- NADP + (R)-3-Hydroxydecanoyl-[acyl-carrier protein] <=> NADPH + H+ + 3-oxodecanoyl-acp in the cytosol. (3R)-3-Hydroxydecanoyl-[acyl-carrier-protein]:NADP+ oxidoreductase (EC 1.1.1.100, 2.3.1.85, 2.3.1.86), encoded by SMa0854 and SMc01157 and SMa1367 and SMc00572 and SMa0959 and SMc04391 and SMa1398. KEGG R04534.
- ATP + H2CO3 + Holo-[carboxylase] <=> ADP + Phosphate + H+ + Carboxybiotin-carboxyl-carrier protein in the cytosol. biotin-carboxyl-carrier-protein:carbon-dioxide ligase (ADP-forming) (EC 6.3.4.14), encoded by SMc01345 and SMc01344. KEGG R04385.
- NADH + 2 H+ + (2E)-Dodecenoyl-[acp] => NAD + Dodecanoyl-ACP in the cytosol. Dodecanoyl-[acyl-carrier protein]:malonyl-CoA C-acyltransferase(decarboxylating, oxoacyl- and enoyl-reducing) (EC 1.3.1.9, 2.3.1.86), encoded by SMc00326 and SMc00005. KEGG R04724.
- NADPH + 2 H+ + (2E)-Tetradecenoyl-[acp] => NADP + Myristoyl-ACP in the cytosol. Tetradecanoyl-[acyl-carrier protein]:malonyl-CoA C-acyltransferase(decarboxylating, oxoacyl- and enoyl-reducing and thioester-hydrolysing) (EC 1.3.1.10, 2.3.1.85), encoded by SM_b20493. KEGG R04967.
- NADH + 2 H+ + (2E)-Decenoyl-[acp] => NAD + Decanoyl-ACP in the cytosol. Decanoyl-[acyl-carrier protein]:malonyl-CoA C-acyltransferase(decarboxylating, oxoacyl- and enoyl-reducing) (EC 1.3.1.9, 2.3.1.86), encoded by SMc00326 and SMc00005. KEGG R04961.
- NADPH + 2 H+ + (2E)-Decenoyl-[acp] => NADP + Decanoyl-ACP in the cytosol. Decanoyl-[acyl-carrier protein]:malonyl-CoA C-acyltransferase(decarboxylating, oxoacyl- and enoyl-reducing and thioester-hydrolysing) (EC 1.3.1.10, 2.3.1.85), encoded by SM_b20493. KEGG R04962.
- NADH + 2 H+ + But-2-enoyl-[acyl-carrier protein] => NAD + Butyryl-ACP in the cytosol. Butyryl-[acyl-carrier protein]:malonyl-CoA C-acyltransferase(decarboxylating, oxoacyl- and enoyl-reducing) (EC 1.3.1.9, 2.3.1.86), encoded by SMc00326 and SMc00005. KEGG R04429.
- NADH + H+ + (2E)-Octadecenoyl-[acp] <=> NAD + Stearoyl-[acyl-carrier protein] in the cytosol. rxn07579 (EC 1.3.1.-, 1.3.1.9), encoded by SMc00326 and SMc00005. KEGG R07765.
- ATP + CoA + hexadecenoate => PPi + AMP + Hexadecenoyl-CoA in the cytosol. fatty-acid--CoA ligase (hexadecenoate), peroxisomal, encoded by SM_b20650 and SMc02162 and SMa0150 and SMc00592.
- NADPH + H+ + (2E)-Hexenoyl-[acp] => NADP + Hexanoyl-ACP in the cytosol. Hexanoyl-[acyl-carrier protein]:oxoacyl- and enoyl-reducing and thioester-hydrolysing) (EC 1.3.1.10, 1.3.1.39, 2.3.1.85), encoded by SM_b20493. KEGG R04956.
- NADH + H+ + (2E)-Octenoyl-[acp] => NAD + Octanoyl-ACP in the cytosol. Octanoyl-[acyl-carrier protein]:malonyl-CoA C-acyltransferase(decarboxylating, oxoacyl- and enoyl-reducing) (EC 1.3.1.9, 2.3.1.86), encoded by SMc00326 and SMc00005. KEGG R04958.
- ATP + CoA + Palmitate => PPi + AMP + H+ + Palmitoyl-CoA in the cytosol. Palmitate:CoA ligase (AMP-forming) (EC 6.2.1.3), encoded by SM_b20650 and SMc02162 and SMa0150 and SMc00592. KEGG R01280.
- NADPH + H+ + (2E)-Hexadecenoyl-[acp] => NADP + hexadecanoyl-acp in the cytosol. Hexadecanoyl-[acyl-carrier protein:malonyl-CoA C-acyltransferase(decarboxylating, oxoacyl- and enoyl-reducing and thioester-hydrolysing) (EC 1.3.1.10, 2.3.1.85), encoded by SM_b20493. KEGG R04970.
- NADPH + 2 H+ + (2E)-Dodecenoyl-[acp] => NADP + Dodecanoyl-ACP in the cytosol. Dodecanoyl-[acyl-carrier protein]: malonyl-CoA C-acyltransferase(decarboxylating, oxoacyl- and enoyl-reducing and thioester-hydrolysing) (EC 1.3.1.10, 1.3.1.39, 2.3.1.85), encoded by SM_b20493. KEGG R04725.
- NADH + H+ + (2E)-Hexadecenoyl-[acp] => NAD + hexadecanoyl-acp in the cytosol. Hexadecanoyl-[acyl-carrier protein]:malonyl-CoA C-acyltransferase(decarboxylating, oxoacyl- and enoyl-reducing) (EC 1.3.1.9, 2.3.1.86), encoded by SMc00326 and SMc00005. KEGG R04969.
- NADH + 2 H+ + (2E)-Tetradecenoyl-[acp] => NAD + Myristoyl-ACP in the cytosol. Tetradecanoyl-[acyl-carrier protein]:malonyl-CoA C-acyltransferase(decarboxylating, oxoacyl- and enoyl-reducing) (EC 1.3.1.9, 2.3.1.86), encoded by SMc00326 and SMc00005. KEGG R04966.
- NADPH + H+ + (2E)-Octenoyl-[acp] => NADP + Octanoyl-ACP in the cytosol. Octanoyl-[acyl-carrier protein]:malonyl-CoA C-acyltransferase(decarboxylating, oxoacyl- and enoyl-reducing and thioester-hydrolysing) (EC 1.3.1.10, 1.3.1.39, 2.3.1.85), encoded by SM_b20493. KEGG R04959.
- NADH + H+ + (2E)-Hexenoyl-[acp] => NAD + Hexanoyl-ACP in the cytosol. Hexanoyl-[acyl-carrier protein]:malonyl-CoA C-acyltransferase(decarboxylating, oxoacyl- and enoyl-reducing) (EC 1.3.1.9, 2.3.1.86), encoded by SMc00326 and SMc00005. KEGG R04955.